Water-water cycle in an organism or community that the file does not name (part 198 of 206)
Subsystem of Model Exported from COBRA Toolbox (emilpaulitz/PCM), a genome-scale metabolic model of an organism or community that the file does not name. It holds 4779 reactions and 70 genes.

4566. photosystem II, EC 1.10.3.9
   2 H2O, water [chloroplast] + 4 H+, proton [chloroplast] + 4 Photon [chloroplast] + 2 Plastoquinone-9 [chloroplast] + 0.00847227 prot_G00024 [chloroplast] + 0.00585607 prot_G00137 [chloroplast] + 0.00852701 prot_G00232 [chloroplast] + 0.0043989 prot_G00284 [chloroplast] + 0.00411388 prot_G00503 [chloroplast] + 0.00354605 prot_G00579 [chloroplast] + 0.00334461 prot_G00816 [chloroplast] + 0.00721216 prot_G01079 [chloroplast] + 0.0106338 prot_G01365 [chloroplast] + 0.0106965 prot_G01588 [chloroplast] + 0.0170967 prot_G01601 [chloroplast] + 0.0033811 prot_G01740 [chloroplast] + 0.014829 prot_G01779 [chloroplast] + 0.0144323 prot_P56761 [chloroplast] + 0.00342562 prot_P56779 [chloroplast] + 0.00150243 prot_P56781 [chloroplast] + 0.0025454 prot_P56782 [chloroplast] + 0.00239724 prot_P56790 [chloroplast] + 0.00163125 prot_P60129 [chloroplast] + 0.00139477 prot_P61839 [chloroplast] + 0.00161446 prot_P62095 [chloroplast] + 0.00152104 prot_P62100 [chloroplast] + 0.00138054 prot_P62109 [chloroplast] + 0.00172321 prot_P62113 [chloroplast] => O2, oxygen [chloroplast] + 4 H+, proton [thylakoidLumen] + 2 Plastoquinol-9 [chloroplast]
   Genes: ATTanz_1_CG10360 and ATTanz_1_CG10430 and ATTanz_1_CG11030 and ATTanz_1_CG11160 and ATTanz_1_1G15490 and ATTanz_1_1G42390 and ATTanz_1_1G59910 and ATTanz_1_1G70640 and ATTanz_1_2G14190 and ATTanz_1_2G29960 and ATTanz_1_3G30260 and ATTanz_1_4G28350 and ATTanz_1_5G66040 and AtCg00070 and AtCg00080 and AtCg00220 and AtCg00270 and AtCg00300 and AtCg00550 and AtCg00560 and AtCg00570 and AtCg00580 and AtCg00690 and AtCg00700

4567. photosystem II, EC 1.10.3.9
   2 H2O, water [chloroplast] + 4 H+, proton [chloroplast] + 4 Photon [chloroplast] + 2 Plastoquinone-9 [chloroplast] + 0.00847227 prot_G00024 [chloroplast] + 0.00585607 prot_G00137 [chloroplast] + 0.00852701 prot_G00232 [chloroplast] + 0.0043989 prot_G00284 [chloroplast] + 0.00411388 prot_G00503 [chloroplast] + 0.00354605 prot_G00579 [chloroplast] + 0.00334461 prot_G00816 [chloroplast] + 0.00721216 prot_G01079 [chloroplast] + 0.0106338 prot_G01365 [chloroplast] + 0.0033811 prot_G01568 [chloroplast] + 0.0106965 prot_G01588 [chloroplast] + 0.0170967 prot_G01673 [chloroplast] + 0.014829 prot_G01779 [chloroplast] + 0.0144323 prot_P56761 [chloroplast] + 0.00342562 prot_P56779 [chloroplast] + 0.00150243 prot_P56781 [chloroplast] + 0.0025454 prot_P56782 [chloroplast] + 0.00239724 prot_P56790 [chloroplast] + 0.00163125 prot_P60129 [chloroplast] + 0.00139477 prot_P61839 [chloroplast] + 0.00161446 prot_P62095 [chloroplast] + 0.00152104 prot_P62100 [chloroplast] + 0.00138054 prot_P62109 [chloroplast] + 0.00172321 prot_P62113 [chloroplast] => O2, oxygen [chloroplast] + 4 H+, proton [thylakoidLumen] + 2 Plastoquinol-9 [chloroplast]
   Genes: ATTanz_1_CG10360 and ATTanz_1_CG10430 and ATTanz_1_CG10940 and ATTanz_1_CG11250 and ATTanz_1_1G15490 and ATTanz_1_1G42390 and ATTanz_1_1G59910 and ATTanz_1_1G70640 and ATTanz_1_2G14190 and ATTanz_1_2G29960 and ATTanz_1_3G30260 and ATTanz_1_4G28350 and ATTanz_1_5G66040 and AtCg00070 and AtCg00080 and AtCg00220 and AtCg00270 and AtCg00300 and AtCg00550 and AtCg00560 and AtCg00570 and AtCg00580 and AtCg00690 and AtCg00700

4568. photosystem II, EC 1.10.3.9
   2 H2O, water [chloroplast] + 4 H+, proton [chloroplast] + 4 Photon [chloroplast] + 2 Plastoquinone-9 [chloroplast] + 0.00847227 prot_G00024 [chloroplast] + 0.00585607 prot_G00137 [chloroplast] + 0.00852701 prot_G00232 [chloroplast] + 0.0043989 prot_G00284 [chloroplast] + 0.00411388 prot_G00503 [chloroplast] + 0.00354605 prot_G00579 [chloroplast] + 0.00334461 prot_G00816 [chloroplast] + 0.00721216 prot_G01079 [chloroplast] + 0.0106338 prot_G01365 [chloroplast] + 0.0106965 prot_G01588 [chloroplast] + 0.0170967 prot_G01639 [chloroplast] + 0.0033811 prot_G01664 [chloroplast] + 0.014829 prot_G01779 [chloroplast] + 0.0144323 prot_P56761 [chloroplast] + 0.00342562 prot_P56779 [chloroplast] + 0.00150243 prot_P56781 [chloroplast] + 0.0025454 prot_P56782 [chloroplast] + 0.00239724 prot_P56790 [chloroplast] + 0.00163125 prot_P60129 [chloroplast] + 0.00139477 prot_P61839 [chloroplast] + 0.00161446 prot_P62095 [chloroplast] + 0.00152104 prot_P62100 [chloroplast] + 0.00138054 prot_P62109 [chloroplast] + 0.00172321 prot_P62113 [chloroplast] => O2, oxygen [chloroplast] + 4 H+, proton [thylakoidLumen] + 2 Plastoquinol-9 [chloroplast]
   Genes: ATTanz_1_CG10360 and ATTanz_1_CG10430 and ATTanz_1_CG10930 and ATTanz_1_CG11260 and ATTanz_1_1G15490 and ATTanz_1_1G42390 and ATTanz_1_1G59910 and ATTanz_1_1G70640 and ATTanz_1_2G14190 and ATTanz_1_2G29960 and ATTanz_1_3G30260 and ATTanz_1_4G28350 and ATTanz_1_5G66040 and AtCg00070 and AtCg00080 and AtCg00220 and AtCg00270 and AtCg00300 and AtCg00550 and AtCg00560 and AtCg00570 and AtCg00580 and AtCg00690 and AtCg00700

4569. photosystem II, EC 1.10.3.9
   2 H2O, water [chloroplast] + 4 H+, proton [chloroplast] + 4 Photon [chloroplast] + 2 Plastoquinone-9 [chloroplast] + 0.00847227 prot_G00024 [chloroplast] + 0.00585607 prot_G00137 [chloroplast] + 0.00852701 prot_G00232 [chloroplast] + 0.0043989 prot_G00284 [chloroplast] + 0.00411388 prot_G00503 [chloroplast] + 0.00354605 prot_G00579 [chloroplast] + 0.00334461 prot_G00816 [chloroplast] + 0.00721216 prot_G01079 [chloroplast] + 0.0106338 prot_G01365 [chloroplast] + 0.0162694 prot_G01576 [chloroplast] + 0.0106965 prot_G01588 [chloroplast] + 0.0033811 prot_G01722 [chloroplast] + 0.014829 prot_G01779 [chloroplast] + 0.0144323 prot_P56761 [chloroplast] + 0.00342562 prot_P56779 [chloroplast] + 0.00150243 prot_P56781 [chloroplast] + 0.0025454 prot_P56782 [chloroplast] + 0.00239724 prot_P56790 [chloroplast] + 0.00163125 prot_P60129 [chloroplast] + 0.00139477 prot_P61839 [chloroplast] + 0.00161446 prot_P62095 [chloroplast] + 0.00152104 prot_P62100 [chloroplast] + 0.00138054 prot_P62109 [chloroplast] + 0.00172321 prot_P62113 [chloroplast] => O2, oxygen [chloroplast] + 4 H+, proton [thylakoidLumen] + 2 Plastoquinol-9 [chloroplast]
   Genes: ATTanz_1_CG10360 and ATTanz_1_CG10430 and ATTanz_1_CG10730 and ATTanz_1_CG11460 and ATTanz_1_1G15490 and ATTanz_1_1G42390 and ATTanz_1_1G59910 and ATTanz_1_1G70640 and ATTanz_1_2G14190 and ATTanz_1_2G29960 and ATTanz_1_3G30260 and ATTanz_1_4G28350 and ATTanz_1_5G66040 and AtCg00070 and AtCg00080 and AtCg00220 and AtCg00270 and AtCg00300 and AtCg00550 and AtCg00560 and AtCg00570 and AtCg00580 and AtCg00690 and AtCg00700

4570. photosystem II, EC 1.10.3.9
   2 H2O, water [chloroplast] + 4 H+, proton [chloroplast] + 4 Photon [chloroplast] + 2 Plastoquinone-9 [chloroplast] + 0.00847227 prot_G00024 [chloroplast] + 0.00585607 prot_G00137 [chloroplast] + 0.00852701 prot_G00232 [chloroplast] + 0.0043989 prot_G00284 [chloroplast] + 0.00411388 prot_G00503 [chloroplast] + 0.00354605 prot_G00579 [chloroplast] + 0.00334461 prot_G00816 [chloroplast] + 0.00721216 prot_G01079 [chloroplast] + 0.0106338 prot_G01365 [chloroplast] + 0.0033811 prot_G01568 [chloroplast] + 0.0118793 prot_G01589 [chloroplast] + 0.0266649 prot_G01696 [chloroplast] + 0.0170967 prot_G01717 [chloroplast] + 0.0144323 prot_P56761 [chloroplast] + 0.00342562 prot_P56779 [chloroplast] + 0.00150243 prot_P56781 [chloroplast] + 0.0025454 prot_P56782 [chloroplast] + 0.00239724 prot_P56790 [chloroplast] + 0.00163125 prot_P60129 [chloroplast] + 0.00139477 prot_P61839 [chloroplast] + 0.00161446 prot_P62095 [chloroplast] + 0.00152104 prot_P62100 [chloroplast] + 0.00138054 prot_P62109 [chloroplast] + 0.00172321 prot_P62113 [chloroplast] => O2, oxygen [chloroplast] + 4 H+, proton [thylakoidLumen] + 2 Plastoquinol-9 [chloroplast]
   Genes: ATTanz_1_CG10300 and ATTanz_1_CG10590 and ATTanz_1_CG10940 and ATTanz_1_CG11150 and ATTanz_1_1G15490 and ATTanz_1_1G42390 and ATTanz_1_1G59910 and ATTanz_1_1G70640 and ATTanz_1_2G14190 and ATTanz_1_2G29960 and ATTanz_1_3G30260 and ATTanz_1_4G28350 and ATTanz_1_5G66040 and AtCg00070 and AtCg00080 and AtCg00220 and AtCg00270 and AtCg00300 and AtCg00550 and AtCg00560 and AtCg00570 and AtCg00580 and AtCg00690 and AtCg00700

4571. photosystem II, EC 1.10.3.9
   2 H2O, water [chloroplast] + 4 H+, proton [chloroplast] + 4 Photon [chloroplast] + 2 Plastoquinone-9 [chloroplast] + 0.00847227 prot_G00024 [chloroplast] + 0.00585607 prot_G00137 [chloroplast] + 0.00852701 prot_G00232 [chloroplast] + 0.0043989 prot_G00284 [chloroplast] + 0.00411388 prot_G00503 [chloroplast] + 0.00354605 prot_G00579 [chloroplast] + 0.00334461 prot_G00816 [chloroplast] + 0.00721216 prot_G01079 [chloroplast] + 0.0106338 prot_G01365 [chloroplast] + 0.0118793 prot_G01589 [chloroplast] + 0.0170967 prot_G01639 [chloroplast] + 0.0266649 prot_G01696 [chloroplast] + 0.0033811 prot_G01740 [chloroplast] + 0.0144323 prot_P56761 [chloroplast] + 0.00342562 prot_P56779 [chloroplast] + 0.00150243 prot_P56781 [chloroplast] + 0.0025454 prot_P56782 [chloroplast] + 0.00239724 prot_P56790 [chloroplast] + 0.00163125 prot_P60129 [chloroplast] + 0.00139477 prot_P61839 [chloroplast] + 0.00161446 prot_P62095 [chloroplast] + 0.00152104 prot_P62100 [chloroplast] + 0.00138054 prot_P62109 [chloroplast] + 0.00172321 prot_P62113 [chloroplast] => O2, oxygen [chloroplast] + 4 H+, proton [thylakoidLumen] + 2 Plastoquinol-9 [chloroplast]
   Genes: ATTanz_1_CG10300 and ATTanz_1_CG10590 and ATTanz_1_CG10930 and ATTanz_1_CG11160 and ATTanz_1_1G15490 and ATTanz_1_1G42390 and ATTanz_1_1G59910 and ATTanz_1_1G70640 and ATTanz_1_2G14190 and ATTanz_1_2G29960 and ATTanz_1_3G30260 and ATTanz_1_4G28350 and ATTanz_1_5G66040 and AtCg00070 and AtCg00080 and AtCg00220 and AtCg00270 and AtCg00300 and AtCg00550 and AtCg00560 and AtCg00570 and AtCg00580 and AtCg00690 and AtCg00700

4572. photosystem II, EC 1.10.3.9
   2 H2O, water [chloroplast] + 4 H+, proton [chloroplast] + 4 Photon [chloroplast] + 2 Plastoquinone-9 [chloroplast] + 0.00847227 prot_G00024 [chloroplast] + 0.00585607 prot_G00137 [chloroplast] + 0.00852701 prot_G00232 [chloroplast] + 0.0043989 prot_G00284 [chloroplast] + 0.00411388 prot_G00503 [chloroplast] + 0.00354605 prot_G00579 [chloroplast] + 0.00334461 prot_G00816 [chloroplast] + 0.00721216 prot_G01079 [chloroplast] + 0.0106338 prot_G01365 [chloroplast] + 0.0033811 prot_G01568 [chloroplast] + 0.0266649 prot_G01696 [chloroplast] + 0.0170967 prot_G01731 [chloroplast] + 0.0118793 prot_G01761 [chloroplast] + 0.0144323 prot_P56761 [chloroplast] + 0.00342562 prot_P56779 [chloroplast] + 0.00150243 prot_P56781 [chloroplast] + 0.0025454 prot_P56782 [chloroplast] + 0.00239724 prot_P56790 [chloroplast] + 0.00163125 prot_P60129 [chloroplast] + 0.00139477 prot_P61839 [chloroplast] + 0.00161446 prot_P62095 [chloroplast] + 0.00152104 prot_P62100 [chloroplast] + 0.00138054 prot_P62109 [chloroplast] + 0.00172321 prot_P62113 [chloroplast] => O2, oxygen [chloroplast] + 4 H+, proton [thylakoidLumen] + 2 Plastoquinol-9 [chloroplast]
   Genes: ATTanz_1_CG10590 and ATTanz_1_CG10940 and ATTanz_1_CG11450 and ATTanz_1_CG12230 and ATTanz_1_1G15490 and ATTanz_1_1G42390 and ATTanz_1_1G59910 and ATTanz_1_1G70640 and ATTanz_1_2G14190 and ATTanz_1_2G29960 and ATTanz_1_3G30260 and ATTanz_1_4G28350 and ATTanz_1_5G66040 and AtCg00070 and AtCg00080 and AtCg00220 and AtCg00270 and AtCg00300 and AtCg00550 and AtCg00560 and AtCg00570 and AtCg00580 and AtCg00690 and AtCg00700

4573. photosystem II, EC 1.10.3.9
   2 H2O, water [chloroplast] + 4 H+, proton [chloroplast] + 4 Photon [chloroplast] + 2 Plastoquinone-9 [chloroplast] + 0.00847227 prot_G00024 [chloroplast] + 0.00585607 prot_G00137 [chloroplast] + 0.00852701 prot_G00232 [chloroplast] + 0.0043989 prot_G00284 [chloroplast] + 0.00411388 prot_G00503 [chloroplast] + 0.00354605 prot_G00579 [chloroplast] + 0.00334461 prot_G00816 [chloroplast] + 0.00721216 prot_G01079 [chloroplast] + 0.0106338 prot_G01365 [chloroplast] + 0.0162694 prot_G01576 [chloroplast] + 0.0118793 prot_G01589 [chloroplast] + 0.0266649 prot_G01696 [chloroplast] + 0.0033811 prot_G01765 [chloroplast] + 0.0144323 prot_P56761 [chloroplast] + 0.00342562 prot_P56779 [chloroplast] + 0.00150243 prot_P56781 [chloroplast] + 0.0025454 prot_P56782 [chloroplast] + 0.00239724 prot_P56790 [chloroplast] + 0.00163125 prot_P60129 [chloroplast] + 0.00139477 prot_P61839 [chloroplast] + 0.00161446 prot_P62095 [chloroplast] + 0.00152104 prot_P62100 [chloroplast] + 0.00138054 prot_P62109 [chloroplast] + 0.00172321 prot_P62113 [chloroplast] => O2, oxygen [chloroplast] + 4 H+, proton [thylakoidLumen] + 2 Plastoquinol-9 [chloroplast]
   Genes: ATTanz_1_CG10300 and ATTanz_1_CG10590 and ATTanz_1_CG10730 and ATTanz_1_CG11360 and ATTanz_1_1G15490 and ATTanz_1_1G42390 and ATTanz_1_1G59910 and ATTanz_1_1G70640 and ATTanz_1_2G14190 and ATTanz_1_2G29960 and ATTanz_1_3G30260 and ATTanz_1_4G28350 and ATTanz_1_5G66040 and AtCg00070 and AtCg00080 and AtCg00220 and AtCg00270 and AtCg00300 and AtCg00550 and AtCg00560 and AtCg00570 and AtCg00580 and AtCg00690 and AtCg00700

4574. photosystem II, EC 1.10.3.9
   2 H2O, water [chloroplast] + 4 H+, proton [chloroplast] + 4 Photon [chloroplast] + 2 Plastoquinone-9 [chloroplast] + 0.00847227 prot_G00024 [chloroplast] + 0.00585607 prot_G00137 [chloroplast] + 0.00852701 prot_G00232 [chloroplast] + 0.0043989 prot_G00284 [chloroplast] + 0.00411388 prot_G00503 [chloroplast] + 0.00354605 prot_G00579 [chloroplast] + 0.00334461 prot_G00816 [chloroplast] + 0.00721216 prot_G01079 [chloroplast] + 0.0106338 prot_G01365 [chloroplast] + 0.0266649 prot_G01619 [chloroplast] + 0.0033811 prot_G01636 [chloroplast] + 0.0170967 prot_G01673 [chloroplast] + 0.0118793 prot_G01706 [chloroplast] + 0.0144323 prot_P56761 [chloroplast] + 0.00342562 prot_P56779 [chloroplast] + 0.00150243 prot_P56781 [chloroplast] + 0.0025454 prot_P56782 [chloroplast] + 0.00239724 prot_P56790 [chloroplast] + 0.00163125 prot_P60129 [chloroplast] + 0.00139477 prot_P61839 [chloroplast] + 0.00161446 prot_P62095 [chloroplast] + 0.00152104 prot_P62100 [chloroplast] + 0.00138054 prot_P62109 [chloroplast] + 0.00172321 prot_P62113 [chloroplast] => O2, oxygen [chloroplast] + 4 H+, proton [thylakoidLumen] + 2 Plastoquinol-9 [chloroplast]
   Genes: ATTanz_1_CG10190 and ATTanz_1_CG10500 and ATTanz_1_CG11040 and ATTanz_1_CG11250 and ATTanz_1_1G15490 and ATTanz_1_1G42390 and ATTanz_1_1G59910 and ATTanz_1_1G70640 and ATTanz_1_2G14190 and ATTanz_1_2G29960 and ATTanz_1_3G30260 and ATTanz_1_4G28350 and ATTanz_1_5G66040 and AtCg00070 and AtCg00080 and AtCg00220 and AtCg00270 and AtCg00300 and AtCg00550 and AtCg00560 and AtCg00570 and AtCg00580 and AtCg00690 and AtCg00700

4575. photosystem II, EC 1.10.3.9
   2 H2O, water [chloroplast] + 4 H+, proton [chloroplast] + 4 Photon [chloroplast] + 2 Plastoquinone-9 [chloroplast] + 0.00847227 prot_G00024 [chloroplast] + 0.00585607 prot_G00137 [chloroplast] + 0.00852701 prot_G00232 [chloroplast] + 0.0043989 prot_G00284 [chloroplast] + 0.00411388 prot_G00503 [chloroplast] + 0.00354605 prot_G00579 [chloroplast] + 0.00334461 prot_G00816 [chloroplast] + 0.00721216 prot_G01079 [chloroplast] + 0.0106338 prot_G01365 [chloroplast] + 0.0170967 prot_G01601 [chloroplast] + 0.0266649 prot_G01619 [chloroplast] + 0.0033811 prot_G01664 [chloroplast] + 0.0118793 prot_G01706 [chloroplast] + 0.0144323 prot_P56761 [chloroplast] + 0.00342562 prot_P56779 [chloroplast] + 0.00150243 prot_P56781 [chloroplast] + 0.0025454 prot_P56782 [chloroplast] + 0.00239724 prot_P56790 [chloroplast] + 0.00163125 prot_P60129 [chloroplast] + 0.00139477 prot_P61839 [chloroplast] + 0.00161446 prot_P62095 [chloroplast] + 0.00152104 prot_P62100 [chloroplast] + 0.00138054 prot_P62109 [chloroplast] + 0.00172321 prot_P62113 [chloroplast] => O2, oxygen [chloroplast] + 4 H+, proton [thylakoidLumen] + 2 Plastoquinol-9 [chloroplast]
   Genes: ATTanz_1_CG10190 and ATTanz_1_CG10500 and ATTanz_1_CG11030 and ATTanz_1_CG11260 and ATTanz_1_1G15490 and ATTanz_1_1G42390 and ATTanz_1_1G59910 and ATTanz_1_1G70640 and ATTanz_1_2G14190 and ATTanz_1_2G29960 and ATTanz_1_3G30260 and ATTanz_1_4G28350 and ATTanz_1_5G66040 and AtCg00070 and AtCg00080 and AtCg00220 and AtCg00270 and AtCg00300 and AtCg00550 and AtCg00560 and AtCg00570 and AtCg00580 and AtCg00690 and AtCg00700

4576. photosystem II, EC 1.10.3.9
   2 H2O, water [chloroplast] + 4 H+, proton [chloroplast] + 4 Photon [chloroplast] + 2 Plastoquinone-9 [chloroplast] + 0.00847227 prot_G00024 [chloroplast] + 0.00585607 prot_G00137 [chloroplast] + 0.00852701 prot_G00232 [chloroplast] + 0.0043989 prot_G00284 [chloroplast] + 0.00411388 prot_G00503 [chloroplast] + 0.00354605 prot_G00579 [chloroplast] + 0.00334461 prot_G00816 [chloroplast] + 0.00721216 prot_G01079 [chloroplast] + 0.0106338 prot_G01365 [chloroplast] + 0.0033811 prot_G01568 [chloroplast] + 0.0266649 prot_G01619 [chloroplast] + 0.0118793 prot_G01706 [chloroplast] + 0.0167511 prot_G01767 [chloroplast] + 0.0144323 prot_P56761 [chloroplast] + 0.00342562 prot_P56779 [chloroplast] + 0.00150243 prot_P56781 [chloroplast] + 0.0025454 prot_P56782 [chloroplast] + 0.00239724 prot_P56790 [chloroplast] + 0.00163125 prot_P60129 [chloroplast] + 0.00139477 prot_P61839 [chloroplast] + 0.00161446 prot_P62095 [chloroplast] + 0.00152104 prot_P62100 [chloroplast] + 0.00138054 prot_P62109 [chloroplast] + 0.00172321 prot_P62113 [chloroplast] => O2, oxygen [chloroplast] + 4 H+, proton [thylakoidLumen] + 2 Plastoquinol-9 [chloroplast]
   Genes: ATTanz_1_CG10190 and ATTanz_1_CG10500 and ATTanz_1_CG10940 and ATTanz_1_CG11350 and ATTanz_1_1G15490 and ATTanz_1_1G42390 and ATTanz_1_1G59910 and ATTanz_1_1G70640 and ATTanz_1_2G14190 and ATTanz_1_2G29960 and ATTanz_1_3G30260 and ATTanz_1_4G28350 and ATTanz_1_5G66040 and AtCg00070 and AtCg00080 and AtCg00220 and AtCg00270 and AtCg00300 and AtCg00550 and AtCg00560 and AtCg00570 and AtCg00580 and AtCg00690 and AtCg00700

4577. photosystem II, EC 1.10.3.9
   2 H2O, water [chloroplast] + 4 H+, proton [chloroplast] + 4 Photon [chloroplast] + 2 Plastoquinone-9 [chloroplast] + 0.00847227 prot_G00024 [chloroplast] + 0.00585607 prot_G00137 [chloroplast] + 0.00852701 prot_G00232 [chloroplast] + 0.0043989 prot_G00284 [chloroplast] + 0.00411388 prot_G00503 [chloroplast] + 0.00354605 prot_G00579 [chloroplast] + 0.00334461 prot_G00816 [chloroplast] + 0.00721216 prot_G01079 [chloroplast] + 0.0106338 prot_G01365 [chloroplast] + 0.0266649 prot_G01619 [chloroplast] + 0.0170967 prot_G01639 [chloroplast] + 0.0118793 prot_G01706 [chloroplast] + 0.0033811 prot_G01765 [chloroplast] + 0.0144323 prot_P56761 [chloroplast] + 0.00342562 prot_P56779 [chloroplast] + 0.00150243 prot_P56781 [chloroplast] + 0.0025454 prot_P56782 [chloroplast] + 0.00239724 prot_P56790 [chloroplast] + 0.00163125 prot_P60129 [chloroplast] + 0.00139477 prot_P61839 [chloroplast] + 0.00161446 prot_P62095 [chloroplast] + 0.00152104 prot_P62100 [chloroplast] + 0.00138054 prot_P62109 [chloroplast] + 0.00172321 prot_P62113 [chloroplast] => O2, oxygen [chloroplast] + 4 H+, proton [thylakoidLumen] + 2 Plastoquinol-9 [chloroplast]
   Genes: ATTanz_1_CG10190 and ATTanz_1_CG10500 and ATTanz_1_CG10930 and ATTanz_1_CG11360 and ATTanz_1_1G15490 and ATTanz_1_1G42390 and ATTanz_1_1G59910 and ATTanz_1_1G70640 and ATTanz_1_2G14190 and ATTanz_1_2G29960 and ATTanz_1_3G30260 and ATTanz_1_4G28350 and ATTanz_1_5G66040 and AtCg00070 and AtCg00080 and AtCg00220 and AtCg00270 and AtCg00300 and AtCg00550 and AtCg00560 and AtCg00570 and AtCg00580 and AtCg00690 and AtCg00700

4578. photosystem II, EC 1.10.3.9
   2 H2O, water [chloroplast] + 4 H+, proton [chloroplast] + 4 Photon [chloroplast] + 2 Plastoquinone-9 [chloroplast] + 0.00847227 prot_G00024 [chloroplast] + 0.00585607 prot_G00137 [chloroplast] + 0.00852701 prot_G00232 [chloroplast] + 0.0043989 prot_G00284 [chloroplast] + 0.00411388 prot_G00503 [chloroplast] + 0.00354605 prot_G00579 [chloroplast] + 0.00334461 prot_G00816 [chloroplast] + 0.00721216 prot_G01079 [chloroplast] + 0.0106338 prot_G01365 [chloroplast] + 0.0033811 prot_G01664 [chloroplast] + 0.0170967 prot_G01673 [chloroplast] + 0.0118793 prot_G01726 [chloroplast] + 0.014829 prot_G01779 [chloroplast] + 0.0144323 prot_P56761 [chloroplast] + 0.00342562 prot_P56779 [chloroplast] + 0.00150243 prot_P56781 [chloroplast] + 0.0025454 prot_P56782 [chloroplast] + 0.00239724 prot_P56790 [chloroplast] + 0.00163125 prot_P60129 [chloroplast] + 0.00139477 prot_P61839 [chloroplast] + 0.00161446 prot_P62095 [chloroplast] + 0.00152104 prot_P62100 [chloroplast] + 0.00138054 prot_P62109 [chloroplast] + 0.00172321 prot_P62113 [chloroplast] => O2, oxygen [chloroplast] + 4 H+, proton [thylakoidLumen] + 2 Plastoquinol-9 [chloroplast]
   Genes: ATTanz_1_CG10040 and ATTanz_1_CG10430 and ATTanz_1_CG11250 and ATTanz_1_CG11260 and ATTanz_1_1G15490 and ATTanz_1_1G42390 and ATTanz_1_1G59910 and ATTanz_1_1G70640 and ATTanz_1_2G14190 and ATTanz_1_2G29960 and ATTanz_1_3G30260 and ATTanz_1_4G28350 and ATTanz_1_5G66040 and AtCg00070 and AtCg00080 and AtCg00220 and AtCg00270 and AtCg00300 and AtCg00550 and AtCg00560 and AtCg00570 and AtCg00580 and AtCg00690 and AtCg00700

4579. photosystem II, EC 1.10.3.9
   2 H2O, water [chloroplast] + 4 H+, proton [chloroplast] + 4 Photon [chloroplast] + 2 Plastoquinone-9 [chloroplast] + 0.00847227 prot_G00024 [chloroplast] + 0.00585607 prot_G00137 [chloroplast] + 0.00852701 prot_G00232 [chloroplast] + 0.0043989 prot_G00284 [chloroplast] + 0.00411388 prot_G00503 [chloroplast] + 0.00354605 prot_G00579 [chloroplast] + 0.00334461 prot_G00816 [chloroplast] + 0.00721216 prot_G01079 [chloroplast] + 0.0106338 prot_G01365 [chloroplast] + 0.0118793 prot_G01726 [chloroplast] + 0.0033811 prot_G01740 [chloroplast] + 0.0167511 prot_G01767 [chloroplast] + 0.014829 prot_G01779 [chloroplast] + 0.0144323 prot_P56761 [chloroplast] + 0.00342562 prot_P56779 [chloroplast] + 0.00150243 prot_P56781 [chloroplast] + 0.0025454 prot_P56782 [chloroplast] + 0.00239724 prot_P56790 [chloroplast] + 0.00163125 prot_P60129 [chloroplast] + 0.00139477 prot_P61839 [chloroplast] + 0.00161446 prot_P62095 [chloroplast] + 0.00152104 prot_P62100 [chloroplast] + 0.00138054 prot_P62109 [chloroplast] + 0.00172321 prot_P62113 [chloroplast] => O2, oxygen [chloroplast] + 4 H+, proton [thylakoidLumen] + 2 Plastoquinol-9 [chloroplast]
   Genes: ATTanz_1_CG10040 and ATTanz_1_CG10430 and ATTanz_1_CG11160 and ATTanz_1_CG11350 and ATTanz_1_1G15490 and ATTanz_1_1G42390 and ATTanz_1_1G59910 and ATTanz_1_1G70640 and ATTanz_1_2G14190 and ATTanz_1_2G29960 and ATTanz_1_3G30260 and ATTanz_1_4G28350 and ATTanz_1_5G66040 and AtCg00070 and AtCg00080 and AtCg00220 and AtCg00270 and AtCg00300 and AtCg00550 and AtCg00560 and AtCg00570 and AtCg00580 and AtCg00690 and AtCg00700

4580. photosystem II, EC 1.10.3.9
   2 H2O, water [chloroplast] + 4 H+, proton [chloroplast] + 4 Photon [chloroplast] + 2 Plastoquinone-9 [chloroplast] + 0.00847227 prot_G00024 [chloroplast] + 0.00585607 prot_G00137 [chloroplast] + 0.00852701 prot_G00232 [chloroplast] + 0.0043989 prot_G00284 [chloroplast] + 0.00411388 prot_G00503 [chloroplast] + 0.00354605 prot_G00579 [chloroplast] + 0.00334461 prot_G00816 [chloroplast] + 0.00721216 prot_G01079 [chloroplast] + 0.0106338 prot_G01365 [chloroplast] + 0.0170967 prot_G01717 [chloroplast] + 0.0118793 prot_G01726 [chloroplast] + 0.0033811 prot_G01765 [chloroplast] + 0.014829 prot_G01779 [chloroplast] + 0.0144323 prot_P56761 [chloroplast] + 0.00342562 prot_P56779 [chloroplast] + 0.00150243 prot_P56781 [chloroplast] + 0.0025454 prot_P56782 [chloroplast] + 0.00239724 prot_P56790 [chloroplast] + 0.00163125 prot_P60129 [chloroplast] + 0.00139477 prot_P61839 [chloroplast] + 0.00161446 prot_P62095 [chloroplast] + 0.00152104 prot_P62100 [chloroplast] + 0.00138054 prot_P62109 [chloroplast] + 0.00172321 prot_P62113 [chloroplast] => O2, oxygen [chloroplast] + 4 H+, proton [thylakoidLumen] + 2 Plastoquinol-9 [chloroplast]
   Genes: ATTanz_1_CG10040 and ATTanz_1_CG10430 and ATTanz_1_CG11150 and ATTanz_1_CG11360 and ATTanz_1_1G15490 and ATTanz_1_1G42390 and ATTanz_1_1G59910 and ATTanz_1_1G70640 and ATTanz_1_2G14190 and ATTanz_1_2G29960 and ATTanz_1_3G30260 and ATTanz_1_4G28350 and ATTanz_1_5G66040 and AtCg00070 and AtCg00080 and AtCg00220 and AtCg00270 and AtCg00300 and AtCg00550 and AtCg00560 and AtCg00570 and AtCg00580 and AtCg00690 and AtCg00700

4581. photosystem II, EC 1.10.3.9
   2 H2O, water [chloroplast] + 4 H+, proton [chloroplast] + 4 Photon [chloroplast] + 2 Plastoquinone-9 [chloroplast] + 0.00847227 prot_G00024 [chloroplast] + 0.00585607 prot_G00137 [chloroplast] + 0.00852701 prot_G00232 [chloroplast] + 0.0043989 prot_G00284 [chloroplast] + 0.00411388 prot_G00503 [chloroplast] + 0.00354605 prot_G00579 [chloroplast] + 0.00334461 prot_G00816 [chloroplast] + 0.00721216 prot_G01079 [chloroplast] + 0.0106338 prot_G01365 [chloroplast] + 0.0106965 prot_G01588 [chloroplast] + 0.0170967 prot_G01601 [chloroplast] + 0.0033811 prot_G01636 [chloroplast] + 0.0266649 prot_G01698 [chloroplast] + 0.0144323 prot_P56761 [chloroplast] + 0.00342562 prot_P56779 [chloroplast] + 0.00150243 prot_P56781 [chloroplast] + 0.0025454 prot_P56782 [chloroplast] + 0.00239724 prot_P56790 [chloroplast] + 0.00163125 prot_P60129 [chloroplast] + 0.00139477 prot_P61839 [chloroplast] + 0.00161446 prot_P62095 [chloroplast] + 0.00152104 prot_P62100 [chloroplast] + 0.00138054 prot_P62109 [chloroplast] + 0.00172321 prot_P62113 [chloroplast] => O2, oxygen [chloroplast] + 4 H+, proton [thylakoidLumen] + 2 Plastoquinol-9 [chloroplast]
   Genes: ATTanz_1_CG10360 and ATTanz_1_CG10540 and ATTanz_1_CG11030 and ATTanz_1_CG11040 and ATTanz_1_1G15490 and ATTanz_1_1G42390 and ATTanz_1_1G59910 and ATTanz_1_1G70640 and ATTanz_1_2G14190 and ATTanz_1_2G29960 and ATTanz_1_3G30260 and ATTanz_1_4G28350 and ATTanz_1_5G66040 and AtCg00070 and AtCg00080 and AtCg00220 and AtCg00270 and AtCg00300 and AtCg00550 and AtCg00560 and AtCg00570 and AtCg00580 and AtCg00690 and AtCg00700

4582. photosystem II, EC 1.10.3.9
   2 H2O, water [chloroplast] + 4 H+, proton [chloroplast] + 4 Photon [chloroplast] + 2 Plastoquinone-9 [chloroplast] + 0.00847227 prot_G00024 [chloroplast] + 0.00585607 prot_G00137 [chloroplast] + 0.00852701 prot_G00232 [chloroplast] + 0.0043989 prot_G00284 [chloroplast] + 0.00411388 prot_G00503 [chloroplast] + 0.00354605 prot_G00579 [chloroplast] + 0.00334461 prot_G00816 [chloroplast] + 0.00721216 prot_G01079 [chloroplast] + 0.0106338 prot_G01365 [chloroplast] + 0.0033811 prot_G01636 [chloroplast] + 0.0266649 prot_G01696 [chloroplast] + 0.0118793 prot_G01706 [chloroplast] + 0.0170967 prot_G01717 [chloroplast] + 0.0144323 prot_P56761 [chloroplast] + 0.00342562 prot_P56779 [chloroplast] + 0.00150243 prot_P56781 [chloroplast] + 0.0025454 prot_P56782 [chloroplast] + 0.00239724 prot_P56790 [chloroplast] + 0.00163125 prot_P60129 [chloroplast] + 0.00139477 prot_P61839 [chloroplast] + 0.00161446 prot_P62095 [chloroplast] + 0.00152104 prot_P62100 [chloroplast] + 0.00138054 prot_P62109 [chloroplast] + 0.00172321 prot_P62113 [chloroplast] => O2, oxygen [chloroplast] + 4 H+, proton [thylakoidLumen] + 2 Plastoquinol-9 [chloroplast]
   Genes: ATTanz_1_CG10190 and ATTanz_1_CG10590 and ATTanz_1_CG11040 and ATTanz_1_CG11150 and ATTanz_1_1G15490 and ATTanz_1_1G42390 and ATTanz_1_1G59910 and ATTanz_1_1G70640 and ATTanz_1_2G14190 and ATTanz_1_2G29960 and ATTanz_1_3G30260 and ATTanz_1_4G28350 and ATTanz_1_5G66040 and AtCg00070 and AtCg00080 and AtCg00220 and AtCg00270 and AtCg00300 and AtCg00550 and AtCg00560 and AtCg00570 and AtCg00580 and AtCg00690 and AtCg00700

4583. photosystem II, EC 1.10.3.9
   2 H2O, water [chloroplast] + 4 H+, proton [chloroplast] + 4 Photon [chloroplast] + 2 Plastoquinone-9 [chloroplast] + 0.00847227 prot_G00024 [chloroplast] + 0.00585607 prot_G00137 [chloroplast] + 0.00852701 prot_G00232 [chloroplast] + 0.0043989 prot_G00284 [chloroplast] + 0.00411388 prot_G00503 [chloroplast] + 0.00354605 prot_G00579 [chloroplast] + 0.00334461 prot_G00816 [chloroplast] + 0.00721216 prot_G01079 [chloroplast] + 0.0106338 prot_G01365 [chloroplast] + 0.0170967 prot_G01639 [chloroplast] + 0.0266649 prot_G01696 [chloroplast] + 0.0033811 prot_G01722 [chloroplast] + 0.0118793 prot_G01761 [chloroplast] + 0.0144323 prot_P56761 [chloroplast] + 0.00342562 prot_P56779 [chloroplast] + 0.00150243 prot_P56781 [chloroplast] + 0.0025454 prot_P56782 [chloroplast] + 0.00239724 prot_P56790 [chloroplast] + 0.00163125 prot_P60129 [chloroplast] + 0.00139477 prot_P61839 [chloroplast] + 0.00161446 prot_P62095 [chloroplast] + 0.00152104 prot_P62100 [chloroplast] + 0.00138054 prot_P62109 [chloroplast] + 0.00172321 prot_P62113 [chloroplast] => O2, oxygen [chloroplast] + 4 H+, proton [thylakoidLumen] + 2 Plastoquinol-9 [chloroplast]
   Genes: ATTanz_1_CG10590 and ATTanz_1_CG10930 and ATTanz_1_CG11460 and ATTanz_1_CG12230 and ATTanz_1_1G15490 and ATTanz_1_1G42390 and ATTanz_1_1G59910 and ATTanz_1_1G70640 and ATTanz_1_2G14190 and ATTanz_1_2G29960 and ATTanz_1_3G30260 and ATTanz_1_4G28350 and ATTanz_1_5G66040 and AtCg00070 and AtCg00080 and AtCg00220 and AtCg00270 and AtCg00300 and AtCg00550 and AtCg00560 and AtCg00570 and AtCg00580 and AtCg00690 and AtCg00700

4584. photosystem II, EC 1.10.3.9
   2 H2O, water [chloroplast] + 4 H+, proton [chloroplast] + 4 Photon [chloroplast] + 2 Plastoquinone-9 [chloroplast] + 0.00847227 prot_G00024 [chloroplast] + 0.00585607 prot_G00137 [chloroplast] + 0.00852701 prot_G00232 [chloroplast] + 0.0043989 prot_G00284 [chloroplast] + 0.00411388 prot_G00503 [chloroplast] + 0.00354605 prot_G00579 [chloroplast] + 0.00334461 prot_G00816 [chloroplast] + 0.00721216 prot_G01079 [chloroplast] + 0.0106338 prot_G01365 [chloroplast] + 0.0170967 prot_G01601 [chloroplast] + 0.0266649 prot_G01696 [chloroplast] + 0.0118793 prot_G01706 [chloroplast] + 0.0033811 prot_G01740 [chloroplast] + 0.0144323 prot_P56761 [chloroplast] + 0.00342562 prot_P56779 [chloroplast] + 0.00150243 prot_P56781 [chloroplast] + 0.0025454 prot_P56782 [chloroplast] + 0.00239724 prot_P56790 [chloroplast] + 0.00163125 prot_P60129 [chloroplast] + 0.00139477 prot_P61839 [chloroplast] + 0.00161446 prot_P62095 [chloroplast] + 0.00152104 prot_P62100 [chloroplast] + 0.00138054 prot_P62109 [chloroplast] + 0.00172321 prot_P62113 [chloroplast] => O2, oxygen [chloroplast] + 4 H+, proton [thylakoidLumen] + 2 Plastoquinol-9 [chloroplast]
   Genes: ATTanz_1_CG10190 and ATTanz_1_CG10590 and ATTanz_1_CG11030 and ATTanz_1_CG11160 and ATTanz_1_1G15490 and ATTanz_1_1G42390 and ATTanz_1_1G59910 and ATTanz_1_1G70640 and ATTanz_1_2G14190 and ATTanz_1_2G29960 and ATTanz_1_3G30260 and ATTanz_1_4G28350 and ATTanz_1_5G66040 and AtCg00070 and AtCg00080 and AtCg00220 and AtCg00270 and AtCg00300 and AtCg00550 and AtCg00560 and AtCg00570 and AtCg00580 and AtCg00690 and AtCg00700

4585. photosystem II, EC 1.10.3.9
   2 H2O, water [chloroplast] + 4 H+, proton [chloroplast] + 4 Photon [chloroplast] + 2 Plastoquinone-9 [chloroplast] + 0.00847227 prot_G00024 [chloroplast] + 0.00585607 prot_G00137 [chloroplast] + 0.00852701 prot_G00232 [chloroplast] + 0.0043989 prot_G00284 [chloroplast] + 0.00411388 prot_G00503 [chloroplast] + 0.00354605 prot_G00579 [chloroplast] + 0.00334461 prot_G00816 [chloroplast] + 0.00721216 prot_G01079 [chloroplast] + 0.0106338 prot_G01365 [chloroplast] + 0.0033811 prot_G01568 [chloroplast] + 0.0170967 prot_G01673 [chloroplast] + 0.0266649 prot_G01696 [chloroplast] + 0.0118793 prot_G01706 [chloroplast] + 0.0144323 prot_P56761 [chloroplast] + 0.00342562 prot_P56779 [chloroplast] + 0.00150243 prot_P56781 [chloroplast] + 0.0025454 prot_P56782 [chloroplast] + 0.00239724 prot_P56790 [chloroplast] + 0.00163125 prot_P60129 [chloroplast] + 0.00139477 prot_P61839 [chloroplast] + 0.00161446 prot_P62095 [chloroplast] + 0.00152104 prot_P62100 [chloroplast] + 0.00138054 prot_P62109 [chloroplast] + 0.00172321 prot_P62113 [chloroplast] => O2, oxygen [chloroplast] + 4 H+, proton [thylakoidLumen] + 2 Plastoquinol-9 [chloroplast]
   Genes: ATTanz_1_CG10190 and ATTanz_1_CG10590 and ATTanz_1_CG10940 and ATTanz_1_CG11250 and ATTanz_1_1G15490 and ATTanz_1_1G42390 and ATTanz_1_1G59910 and ATTanz_1_1G70640 and ATTanz_1_2G14190 and ATTanz_1_2G29960 and ATTanz_1_3G30260 and ATTanz_1_4G28350 and ATTanz_1_5G66040 and AtCg00070 and AtCg00080 and AtCg00220 and AtCg00270 and AtCg00300 and AtCg00550 and AtCg00560 and AtCg00570 and AtCg00580 and AtCg00690 and AtCg00700

4586. photosystem II, EC 1.10.3.9
   2 H2O, water [chloroplast] + 4 H+, proton [chloroplast] + 4 Photon [chloroplast] + 2 Plastoquinone-9 [chloroplast] + 0.00847227 prot_G00024 [chloroplast] + 0.00585607 prot_G00137 [chloroplast] + 0.00852701 prot_G00232 [chloroplast] + 0.0043989 prot_G00284 [chloroplast] + 0.00411388 prot_G00503 [chloroplast] + 0.00354605 prot_G00579 [chloroplast] + 0.00334461 prot_G00816 [chloroplast] + 0.00721216 prot_G01079 [chloroplast] + 0.0106338 prot_G01365 [chloroplast] + 0.0170967 prot_G01639 [chloroplast] + 0.0033811 prot_G01664 [chloroplast] + 0.0266649 prot_G01696 [chloroplast] + 0.0118793 prot_G01706 [chloroplast] + 0.0144323 prot_P56761 [chloroplast] + 0.00342562 prot_P56779 [chloroplast] + 0.00150243 prot_P56781 [chloroplast] + 0.0025454 prot_P56782 [chloroplast] + 0.00239724 prot_P56790 [chloroplast] + 0.00163125 prot_P60129 [chloroplast] + 0.00139477 prot_P61839 [chloroplast] + 0.00161446 prot_P62095 [chloroplast] + 0.00152104 prot_P62100 [chloroplast] + 0.00138054 prot_P62109 [chloroplast] + 0.00172321 prot_P62113 [chloroplast] => O2, oxygen [chloroplast] + 4 H+, proton [thylakoidLumen] + 2 Plastoquinol-9 [chloroplast]
   Genes: ATTanz_1_CG10190 and ATTanz_1_CG10590 and ATTanz_1_CG10930 and ATTanz_1_CG11260 and ATTanz_1_1G15490 and ATTanz_1_1G42390 and ATTanz_1_1G59910 and ATTanz_1_1G70640 and ATTanz_1_2G14190 and ATTanz_1_2G29960 and ATTanz_1_3G30260 and ATTanz_1_4G28350 and ATTanz_1_5G66040 and AtCg00070 and AtCg00080 and AtCg00220 and AtCg00270 and AtCg00300 and AtCg00550 and AtCg00560 and AtCg00570 and AtCg00580 and AtCg00690 and AtCg00700

4587. photosystem II, EC 1.10.3.9
   2 H2O, water [chloroplast] + 4 H+, proton [chloroplast] + 4 Photon [chloroplast] + 2 Plastoquinone-9 [chloroplast] + 0.00847227 prot_G00024 [chloroplast] + 0.00585607 prot_G00137 [chloroplast] + 0.00852701 prot_G00232 [chloroplast] + 0.0043989 prot_G00284 [chloroplast] + 0.00411388 prot_G00503 [chloroplast] + 0.00354605 prot_G00579 [chloroplast] + 0.00334461 prot_G00816 [chloroplast] + 0.00721216 prot_G01079 [chloroplast] + 0.0106338 prot_G01365 [chloroplast] + 0.0162694 prot_G01576 [chloroplast] + 0.0266649 prot_G01696 [chloroplast] + 0.0118793 prot_G01706 [chloroplast] + 0.0033811 prot_G01722 [chloroplast] + 0.0144323 prot_P56761 [chloroplast] + 0.00342562 prot_P56779 [chloroplast] + 0.00150243 prot_P56781 [chloroplast] + 0.0025454 prot_P56782 [chloroplast] + 0.00239724 prot_P56790 [chloroplast] + 0.00163125 prot_P60129 [chloroplast] + 0.00139477 prot_P61839 [chloroplast] + 0.00161446 prot_P62095 [chloroplast] + 0.00152104 prot_P62100 [chloroplast] + 0.00138054 prot_P62109 [chloroplast] + 0.00172321 prot_P62113 [chloroplast] => O2, oxygen [chloroplast] + 4 H+, proton [thylakoidLumen] + 2 Plastoquinol-9 [chloroplast]
   Genes: ATTanz_1_CG10190 and ATTanz_1_CG10590 and ATTanz_1_CG10730 and ATTanz_1_CG11460 and ATTanz_1_1G15490 and ATTanz_1_1G42390 and ATTanz_1_1G59910 and ATTanz_1_1G70640 and ATTanz_1_2G14190 and ATTanz_1_2G29960 and ATTanz_1_3G30260 and ATTanz_1_4G28350 and ATTanz_1_5G66040 and AtCg00070 and AtCg00080 and AtCg00220 and AtCg00270 and AtCg00300 and AtCg00550 and AtCg00560 and AtCg00570 and AtCg00580 and AtCg00690 and AtCg00700

4588. photosystem II, EC 1.10.3.9
   2 H2O, water [chloroplast] + 4 H+, proton [chloroplast] + 4 Photon [chloroplast] + 2 Plastoquinone-9 [chloroplast] + 0.00847227 prot_G00024 [chloroplast] + 0.00585607 prot_G00137 [chloroplast] + 0.00852701 prot_G00232 [chloroplast] + 0.0043989 prot_G00284 [chloroplast] + 0.00411388 prot_G00503 [chloroplast] + 0.00354605 prot_G00579 [chloroplast] + 0.00334461 prot_G00816 [chloroplast] + 0.00721216 prot_G01079 [chloroplast] + 0.0106338 prot_G01365 [chloroplast] + 0.0033811 prot_G01636 [chloroplast] + 0.0266649 prot_G01698 [chloroplast] + 0.0118793 prot_G01726 [chloroplast] + 0.0167511 prot_G01767 [chloroplast] + 0.0144323 prot_P56761 [chloroplast] + 0.00342562 prot_P56779 [chloroplast] + 0.00150243 prot_P56781 [chloroplast] + 0.0025454 prot_P56782 [chloroplast] + 0.00239724 prot_P56790 [chloroplast] + 0.00163125 prot_P60129 [chloroplast] + 0.00139477 prot_P61839 [chloroplast] + 0.00161446 prot_P62095 [chloroplast] + 0.00152104 prot_P62100 [chloroplast] + 0.00138054 prot_P62109 [chloroplast] + 0.00172321 prot_P62113 [chloroplast] => O2, oxygen [chloroplast] + 4 H+, proton [thylakoidLumen] + 2 Plastoquinol-9 [chloroplast]
   Genes: ATTanz_1_CG10040 and ATTanz_1_CG10540 and ATTanz_1_CG11040 and ATTanz_1_CG11350 and ATTanz_1_1G15490 and ATTanz_1_1G42390 and ATTanz_1_1G59910 and ATTanz_1_1G70640 and ATTanz_1_2G14190 and ATTanz_1_2G29960 and ATTanz_1_3G30260 and ATTanz_1_4G28350 and ATTanz_1_5G66040 and AtCg00070 and AtCg00080 and AtCg00220 and AtCg00270 and AtCg00300 and AtCg00550 and AtCg00560 and AtCg00570 and AtCg00580 and AtCg00690 and AtCg00700